glycerophospholipid metabolism in an organism or community that the file does not name
Subsystem of Model Exported from COBRA Toolbox (emilpaulitz/PCM), a genome-scale metabolic model of an organism or community that the file does not name. It holds 9 reactions and 18 genes.

reaction | equation | compartment | EC | gene rule | PMID
phospholipase D | H2O, water [cytosol] + [GP0101] PC(18:1(9Z)_18:2(9Z,12Z)) [outerChloroplastEnvelopeMembrane] → Choline [cytosol] + H+, proton [cytosol] + [GP1001] PA(18:1(9Z)_18:2(9Z,12Z)) [outerChloroplastEnvelopeMembrane] | several | 3.1.4.4 | - | -
acyl-CoA:1-acyl-sn-glycerol-3-phosphate 2-O-acyltransferase | CoA + Phosphatidate → 1-Acyl-sn-glycerol 3-phosphate + Acyl-CoA | chloroplast | 2.3.1.51 | CFC21_001796 or CFC21_011413 or CFC21_111931 | -
acyl-CoA:sn-glycerol-3-phosphate 1-O-acyltransferase | sn-Glycerol 3-phosphate + Acyl-CoA ⇌ CoA + 2 H+, proton + 1-Acyl-sn-glycerol 3-phosphate | chloroplast | 2.3.1.15 | CFC21_002021 | -
sn-Glycerol-3-phosphate:NAD+ 2-oxidoreductase | NADH + H+, proton + Dihydroxyacetone phosphate → NAD+ + sn-Glycerol 3-phosphate | chloroplast | 1.1.1.8 | CFC21_050953 or CFC21_058825 or CFC21_058826 or lcl_CM022220.1_prot_KAF7041124.1_199 or lcl_CM022221.1_prot_KAF7050454.1_3645 or lcl_CM022221.1_prot_KAF7050456.1_3647 or lcl_CM022222.1_prot_KAF7055370.1_3723 | -
sn-glycerol-3-phosphate:NADP+ 2-oxidoreductase | NADP+ + sn-Glycerol 3-phosphate → NADPH + H+, proton + Dihydroxyacetone phosphate | chloroplast | 1.1.1.94 | lcl_CM022220.1_prot_KAF7041124.1_199 or lcl_CM022221.1_prot_KAF7050454.1_3645 or lcl_CM022221.1_prot_KAF7050456.1_3647 or lcl_CM022222.1_prot_KAF7055370.1_3723 | -
ATP:ethanolamine O-phosphotransferase | Adenosine 5-triphosphate + H+, proton + Ethanolamine → Adenosine 5-diphosphate + Ethanolamine phosphate | chloroplast | 2.7.1.82 | Potri.002G063700 or Potri.005G197500 or Potri.003G193000 or Potri.001G032000 or Potri.006G120700 | -
phosphatidylcholine 1-acylhydrolase | H2O, water + Phosphatidylcholine → Fatty acid + 2-Acyl-sn-glycero-3-phosphocholine | chloroplast | 3.1.1.32 | CFC21_056700 or CFC21_109490 | -
phosphatidylethanolamine 1-acylhydrolase | H2O, water + Phosphatidylethanolamine → Fatty acid + 2-Acyl-sn-glycero-3-phosphoethanolamine | chloroplast | 3.1.1.32 | CFC21_056700 or CFC21_109490 | -
3-sn-phosphatidyl-L-serine sn-1 acylhydrolase | H2O, water + Phosphatidylserine → Fatty acid + 2-Acyl-sn-glycero-3-phosphoserine | chloroplast | 3.1.1.111, 3.1.1.32 | CFC21_056700 or CFC21_109490 | -

Genes: CFC21_050953, CFC21_058825, CFC21_058826, lcl_CM022220.1_prot_KAF7041124.1_199, lcl_CM022221.1_prot_KAF7050454.1_3645, lcl_CM022221.1_prot_KAF7050456.1_3647, lcl_CM022222.1_prot_KAF7055370.1_3723, CFC21_002021, CFC21_001796, CFC21_011413, CFC21_111931, CFC21_056700, CFC21_109490, Potri.002G063700, Potri.005G197500, Potri.003G193000, Potri.001G032000, Potri.006G120700